37326.9 (emmamglass/ProbioticsAndWomensHealth): Limonene and pinene degradation
Organism: Nocardia brasiliensis
10 reactions and 43 genes.
The model file names no subsystems; reactions are grouped by the subsystem or pathway that their identifiers have in BiGG, VMH, KEGG or MetaCyc, so a group may be only a fragment of its pathway.
Identifiers like nbr:O3I_009175 are KEGG genes, often of other species, which seem to stand in for this genome's matching genes.

1. 4-isopropenyl-7-methyloxepan-2-one lactonohydrolase, EC 3.1.1.83
   (4S,7R)-4-Isopropenyl-7-methyl-2-oxo-oxepanone + H2O -> (3S)-6-Hydroxy-3-isopropenyl-heptanoate + H+  (cytosol)
   Genes: nbr:O3I_009175 or slx:SLAV_32710 or pseh:XF36_18485 or toy:FO059_13995 or hsw:Hsw_2878 or kphy:AOZ06_24390 or lmoi:VV02_16325 or nbr:O3I_004575 or nbr:O3I_035600 or lmoi:VV02_08280

2. cis-2-Methyl-5-isopropylhexa-2,5-dienoyl-CoA hydro-lyase, EC 4.2.1.17
   cis-2-Methyl-5-isopropylhexa-2,5-dienoyl-CoA + H2O <-> 3-Hydroxy-2,6-dimethyl-5-methylene-heptanoyl-CoA  (cytosol)
   Genes: reb:XU06_25025 or nbr:O3I_002090 or nbr:O3I_006115 or nbr:O3I_010045 or nbr:O3I_040575 or nbr:O3I_001385 or nbr:O3I_029395 or nbr:O3I_032210 or nbr:O3I_037745 or nbr:O3I_002770 or nbr:O3I_002830 or nbr:O3I_002925 or nbr:O3I_004110 or nbr:O3I_006105 or nbr:O3I_039970 or nbr:O3I_003790

3. trans-2-Methyl-5-isopropylhexa-2,5-dienoyl-CoA hydro-lyase, EC 4.2.1.17
   trans-2-Methyl-5-isopropylhexa-2,5-dienoyl-CoA + H2O <-> 3-Hydroxy-2,6-dimethyl-5-methylene-heptanoyl-CoA  (cytosol)
   Genes: reb:XU06_25025 or nbr:O3I_002090 or nbr:O3I_006115 or nbr:O3I_010045 or nbr:O3I_040575 or nbr:O3I_001385 or nbr:O3I_029395 or nbr:O3I_032210 or nbr:O3I_037745 or nbr:O3I_002770 or nbr:O3I_002830 or nbr:O3I_002925 or nbr:O3I_004110 or nbr:O3I_006105 or nbr:O3I_039970 or nbr:O3I_003790

4. limonene,NADPH:oxygen oxidoreductase, EC 1.14.13.107
   (+)-Limonene + NADPH + O2 + H+ -> Limonene oxide + H2O + NADP  (cytosol)
   Genes: mche:BB28_02480 or mgo:AFA91_10240 or sphj:BSL82_10485 or nod:FOH10_22590 or myv:G155_26930 or src:M271_44285

5. (S)-limonene,NADH:oxygen oxidoreductase, EC 1.14.13.107
   Limonene + NADH + O2 + H+ -> (4S)-Limonene-1,2-epoxide + H2O + NAD  (cytosol)
   Genes: mche:BB28_02480 or mgo:AFA91_10240 or sphj:BSL82_10485 or nod:FOH10_22590 or myv:G155_26930 or src:M271_44285

6. Limonene 1,2-Monooxygenase, EC 1.14.13.107
   NADH + O2 + H+ + (+)-Limonene -> H2O + NAD + Limonene oxide  (cytosol)
   Genes: mche:BB28_02480 or mgo:AFA91_10240 or sphj:BSL82_10485 or nod:FOH10_22590 or myv:G155_26930 or src:M271_44285

7. (S)-limonene,NADPH:oxygen oxidoreductase, EC 1.14.13.107
   NADPH + O2 + H+ + Limonene -> H2O + NADP + (4S)-Limonene-1,2-epoxide  (cytosol)
   Genes: mche:BB28_02480 or mgo:AFA91_10240 or sphj:BSL82_10485 or nod:FOH10_22590 or myv:G155_26930 or src:M271_44285

8. Aldehyde:NAD+ oxidoreductase, EC 1.2.1.3
   Perillaldehyde + H2O + NAD <-> Perillic acid + NADH + 2 H+  (cytosol)
   Genes: anc:GBB76_12580 or bme:BMEII0141 or anx:ACH33_13110 or nbr:O3I_040760 or cgd:CR3_4330 or sld:T261_0279 or nbr:O3I_005735 or nbr:O3I_020155

9. limonene-1,2-epoxide hydrolase, EC 3.3.2.8
   (1R,2R,4S)-1-methyl-4-(prop-1-en-2-yl)cyclohexane-1,2-diol -> H2O + (4S)-Limonene-1,2-epoxide  (cytosol)
   Genes: nbr:O3I_031570 or nfr:ERS450000_05723 or nbr:O3I_036280

10. limonene-1,2-epoxide hydrolase, EC 3.3.2.8
   Limonene-1,2-diol -> Limonene oxide + H2O  (cytosol)
   Genes: nbr:O3I_031570 or nfr:ERS450000_05723 or nbr:O3I_036280

Genes: nbr:O3I_009175, slx:SLAV_32710, pseh:XF36_18485, toy:FO059_13995, hsw:Hsw_2878, kphy:AOZ06_24390, lmoi:VV02_16325, nbr:O3I_004575, nbr:O3I_035600, lmoi:VV02_08280, reb:XU06_25025, nbr:O3I_002090, nbr:O3I_006115, nbr:O3I_010045, nbr:O3I_040575, nbr:O3I_001385, nbr:O3I_029395, nbr:O3I_032210, nbr:O3I_037745, nbr:O3I_002770, nbr:O3I_002830, nbr:O3I_002925, nbr:O3I_004110, nbr:O3I_006105, nbr:O3I_039970, nbr:O3I_003790, mche:BB28_02480, mgo:AFA91_10240, sphj:BSL82_10485, nod:FOH10_22590, myv:G155_26930, src:M271_44285, anc:GBB76_12580, bme:BMEII0141, anx:ACH33_13110, nbr:O3I_040760, cgd:CR3_4330, sld:T261_0279, nbr:O3I_005735, nbr:O3I_020155, nbr:O3I_031570, nfr:ERS450000_05723, nbr:O3I_036280